output (mishakula-group/BioEMMA_article): S-methyl-5-thio-alpha-D-ribose 1-phosphate degradation II
Organism: an organism or community that the file does not name
5 reactions and 3 genes.

1. O-acetyl-L-homoserine:methanethiol 3-amino-3-carboxypropyltransferase (rxn00453_c0), EC 2.5.1.49
   MTTL + O-Acetyl-L-homoserine → H+ + L-Methionine + Acetate  (cytosol)
   Genes: BJKHBEAE_03235

2. O-acetyl-L-homoserine:hydrogen sulfide S-(3-amino-3-carboxypropyl)transferase (rxn00952_c0), EC 2.5.1.49
   O-Acetyl-L-homoserine + H2S → Acetate + Homocysteine  (cytosol)
   Genes: BJKHBEAE_03235

3. 5-Methylthio-5-deoxy-D-ribose-1-phosphate ketol-isomerase (rxn03057_c0), EC 5.3.1.23
   methylthioribose-1-phosphate ⇌ methylthioribulose-1-phosphate  (cytosol)

4. O3-acetyl-L-serine:thiosulfate 2-amino-2-carboxyethyltransferase (reducing, L-cysteine-forming) (rxn05733_c0), EC 2.5.1.47
   O-Acetyl-L-serine + H2S2O3 + trdrd → H+ + Acetate + L-Cysteine + Sulfite + trdox  (cytosol)
   Genes: BJKHBEAE_01286 or BJKHBEAE_01293 or BJKHBEAE_03235

5. S-methyl-5-thioribose-1-phosphate isomerase (rxn39251_c0), EC 5.3.1.23
   5-Deoxyribose-1-phosphate ⇌ 5-deoxy-D-ribulose-1-phosphate-c0  (cytosol)